46867.0 (lanl/friendlyNets): Riboflavin metabolism
Organism: Clostridium chauvoei
9 reactions and 5 genes.
The model file names no subsystems; reactions are grouped by the subsystem or pathway that their identifiers have in BiGG, VMH, KEGG or MetaCyc, so a group may be only a fragment of its pathway.

- D-Ribulose5-phosphate => Formate + 3-4-dihydroxy-2-butanone4-phosphate + H+ in the cytosol. D-ribulose 5-phosphate formate-lyase (L-3,4-dihydroxybutan-2-one 4-phosphate-forming) (EC 4.1.99.12), encoded by BTM20_RS08965 [WP_079481449.1].
- 4--1-D-Ribitylamino-5-aminouracil + 3-4-dihydroxy-2-butanone4-phosphate => 6-7-Dimethyl-8--1-D-ribityllumazine + 2 H2O + Phosphate + H+ in the cytosol. 5-amino-6-(D-ribitylamino)uracil butanedionetransferase (EC 2.5.1.78), encoded by ribH [WP_021875993.1].
- H+ + 2 6-7-Dimethyl-8--1-D-ribityllumazine => Riboflavin + 4--1-D-Ribitylamino-5-aminouracil in the cytosol. 6,7-Dimethyl-8-(1-D-ribityl)lumazine:6,7-dimethyl-8-(1-D-ribityl)lumazine 2,3-butanediyltransferase (EC 2.5.1.9), encoded by BTM20_RS08970 [WP_021875995.1].
- Riboflavin + ATP => FMN + ADP + H+ in the cytosol. ATP:riboflavin 5'-phosphotransferase (EC 2.7.1.26), encoded by BTM20_RS06880 [WP_021875576.1].
- ATP + FMN => PPi + FAD in the cytosol. ATP:FMN adenylyltransferase (EC 2.7.7.2), encoded by BTM20_RS06880 [WP_021875576.1].
- 3 H2O + GTP => 2,5-Diamino-6-(5'-phosphoribosylamino)-4-pyrimidineone + PPi + Formate + 3 H+ in the cytosol. GTP 7,8-8,9-dihydrolase (diphosphate-forming) (EC 3.5.4.25), encoded by BTM20_RS08965 [WP_079481449.1].
- H2O + H+ + 2,5-Diamino-6-(5'-phosphoribosylamino)-4-pyrimidineone => 5-Amino-6--5-phosphoribosylaminouracil + NH3 in the cytosol. 2,5-Diamino-6-hydroxy-4-(5-phosphoribosylamino)-pyrimidine 2-aminohydrolase (EC 3.5.4.26), encoded by ribD [WP_021875996.1].
- 5-Amino-6--5-phosphoribitylaminouracil + NADP <=> NADPH + H+ + 5-Amino-6--5-phosphoribosylaminouracil in the cytosol. 5-amino-6-(5-phosphoribitylamino)uracil:NADP+ 1'-oxidoreductase (EC 1.1.1.193), encoded by ribD [WP_021875996.1].
- 2,5-diamino-6-ribitylamino-4(3H)-pyrimidinone 5'-phosphate + H2O + H+ => NH3 + 5-Amino-6--5-phosphoribitylaminouracil in the cytosol. 2,5-diamino-6-ribitylamino-4(3H)-pyrimidinone 5'-phosphate deaminase (EC 3.5.4.-), encoded by ribD [WP_021875996.1].